Path2Models BMID000000140614: Cysteine and methionine metabolism
Organism: Lactobacillus brevis (strain ATCC 367 / JCM 1170)
11 reactions and 10 genes.
The model assigns no subsystems; reactions are grouped by the KEGG pathway of their KEGG reaction, so a group may be only a fragment of its pathway. Arrows are two-way because the pipeline did not curate directions.

1. Methylthioadenosine methylthioribohydrolase (MNXR55735_i), EC 3.2.2.16, 3.2.2.9
   adenine + 5-S-methyl-5-thio-alpha-D-ribofuranose ⇌ 5'-S-methyl-5'-thioadenosine + H2O  (intracellular)
   Genes: LVIS_1437

2. L-cystathionine L-homocysteine-lyase (deaminating; pyruvate-forming) (MNXR1361_i), EC 4.4.1.8
   H2O + L-cystathionine dizwitterion ⇌ homocysteine zwitterion + NH4(+) + pyruvate  (intracellular)
   Genes: LVIS_0300 or MetaCyc_GJ8S_300_MONOMER

3. S-(5-deoxy-D-ribos-5-yl)-L-homocysteine homocysteine-lyase [(4S)-4,5-dihydroxypentan-2,3-dione-forming] (MNXR4623_i), EC 4.4.1.21
   homocysteine zwitterion + (S)-4,5-dihydroxypentane-2,3-dione ⇌ S-(5-deoxy-D-ribos-5-yl)-L-homocysteine zwitterion  (intracellular)
   Genes: LVIS_0340 or MetaCyc_GJ8S_340_MONOMER

4. S-Adenosyl-L-homocysteine homocysteinylribohydrolase (MNXR579_i), EC 3.2.2.9
   adenine + S-(5-deoxy-D-ribos-5-yl)-L-homocysteine zwitterion ⇌ S-adenosyl-L-homocysteine + H2O  (intracellular)
   Genes: LVIS_1437 or MetaCyc_GJ8S_1437_MONOMER

5. 5-Methyltetrahydrofolate:L-homocysteine S-methyltransferase (MNXR3495_i), EC 2.1.1.13, 2.1.1.14
   L-methionine zwitterion + (6S)-5,6,7,8-tetrahydrofolate ⇌ homocysteine zwitterion + 5-methyltetrahydrofolate(2-)  (intracellular)

6. 5-Methyltetrahydropteroyltri-L-glutamate:L-homocysteine S-methyltransferase (MNXR7613_i), EC 2.1.1.14
   homocysteine zwitterion + 5-methyltetrahydropteroyltri-L-glutamate(4-) ⇌ tetrahydropteroyltri-L-glutamate(4-) + L-methionine zwitterion  (intracellular)

7. ATP:L-methionine S-adenosyltransferase (MNXR3487_i), EC 2.5.1.6
   H2O + ATP + L-methionine zwitterion ⇌ diphosphate(3-) + S-adenosyl-L-methionine + phosphate  (intracellular)
   Genes: LVIS_1523 or MetaCyc_GJ8S_1523_MONOMER

8. L-Cystine L-Cysteine-lyase (deaminating) (MNXR1351_i), EC 4.4.1.1, 4.4.1.8
   H2O + L-cystine zwitterion ⇌ NH4(+) + pyruvate + 3-disulfanyl-L-alanine zwitterion  (intracellular)
   Genes: LVIS_0300

9. L-Cysteine hydrogen-sulfide-lyase (deaminating; pyruvate-forming) (MNXR32753_i), EC 4.1.99.1, 4.4.1.1, 4.4.1.8
   H2O + L-cysteine zwitterion ⇌ H(+) + NH4(+) + pyruvate + hydrogen sulfide  (intracellular)
   Genes: LVIS_0300

10. 3-Mercaptolactate:NAD+ oxidoreductase (MNXR31849_i), EC 1.1.1.27
   H(+) + NADH(2-) + 3-mercaptopyruvate ⇌ NAD(+) + 3-Mercaptolactate  (intracellular)
   Genes: LVIS_0514

11. L-cysteate:2-oxoglutarate aminotransferase (MNXR31786_i), EC 2.6.1.1
   2-oxoglutarate + L-cysteate(1-) ⇌ 3-sulfonatopyruvate(2-) + L-glutamate  (intracellular)
   Genes: MetaCyc_GJ8S_855_MONOMER